Terpenoid backbone biosynthesis in an organism or community that the file does not name
Subsystem of model_project_jg_please_work (BioSystemsUM/biomeneco), a genome-scale metabolic model of an organism or community that the file does not name. It holds 12 reactions and 16 genes.

1. Phytyl diphosphate + 3 NADP+ => Geranylgeranyl diphosphate + 3 H+ + 3 NADPH, EC 1.3.1.83
   3 NADP+ + Phytyl diphosphate → 3 NADPH + Geranylgeranyl diphosphate + 3 H+  (inlasmic)
   Genes: WP_010872959.1

2. 2 Acetyl-CoA <=> CoA + Acetoacetyl-CoA, EC 2.3.1.9, 2.3.1.16
   2 Acetyl-CoA ⇌ Acetoacetyl-CoA + CoA  (inlasmic)
   Genes: WP_223211359.1

3. Isopentenyl diphosphate <=> Dimethylallyl diphosphate, EC 5.3.3.2
   Isopentenyl diphosphate ⇌ Dimethylallyl diphosphate + H+  (inlasmic)
   Genes: WP_010873001.1

4. Pyruvate + D-Glyceraldehyde 3-phosphate => 1-Deoxy-D-xylulose 5-phosphate + CO2, EC 2.2.1.7
   D-Glyceraldehyde 3-phosphate + Pyruvate + H+ → CO2 + 1-Deoxy-D-xylulose 5-phosphate  (inlasmic)
   Genes: WP_010871718.1

5. 2-C-Methyl-D-erythritol 4-phosphate + NADP+ <=> 1-Deoxy-D-xylulose 5-phosphate + NADPH + H+, EC 1.1.1.267
   NADP+ + 2-C-Methyl-D-erythritol 4-phosphate ⇌ NADPH + 1-Deoxy-D-xylulose 5-phosphate + H+  (inlasmic)
   Genes: WP_010873411.1

6. trans,trans-Farnesyl diphosphate + Isopentenyl diphosphate => Diphosphate + Geranylgeranyl diphosphate, EC 2.5.1.29
   Isopentenyl diphosphate + trans,trans-Farnesyl diphosphate → Diphosphate + Geranylgeranyl diphosphate + H+  (inlasmic)
   Genes: WP_010871319.1

7. 2-C-Methyl-D-erythritol 4-phosphate + CTP <=> 4-(Cytidine 5'-diphospho)-2-C-methyl-D-erythritol + Diphosphate, EC 2.7.7.60
   CTP + 2-C-Methyl-D-erythritol 4-phosphate + H+ ⇌ Diphosphate + 4-(Cytidine 5'-diphospho)-2-C-methyl-D-erythritol  (inlasmic)
   Genes: WP_010873038.1

8. 4-(Cytidine 5'-diphospho)-2-C-methyl-D-erythritol + ATP <=> 2-Phospho-4-(cytidine 5'-diphospho)-2-C-methyl-D-erythritol + ADP, EC 2.7.1.148
   4-(Cytidine 5'-diphospho)-2-C-methyl-D-erythritol + ATP ⇌ ADP + 2-Phospho-4-(cytidine 5'-diphospho)-2-C-methyl-D-erythritol + H+  (inlasmic)
   Genes: WP_010871293.1

9. 2-Phospho-4-(cytidine 5'-diphospho)-2-C-methyl-D-erythritol => 2-C-Methyl-D-erythritol 2,4-cyclodiphosphate + CMP, EC 4.6.1.12
   2-Phospho-4-(cytidine 5'-diphospho)-2-C-methyl-D-erythritol → 2-C-Methyl-D-erythritol 2,4-cyclodiphosphate + CMP  (inlasmic)
   Genes: WP_010872096.1

10. 2-C-Methyl-D-erythritol 2,4-cyclodiphosphate + 2 Reduced ferredoxin => 1-Hydroxy-2-methyl-2-butenyl 4-diphosphate + H2O + 2 Oxidized ferredoxin, EC 1.17.7.1
   2-C-Methyl-D-erythritol 2,4-cyclodiphosphate + 2 Reduced ferredoxin + H+ → 1-Hydroxy-2-methyl-2-butenyl 4-diphosphate + 2 Oxidized ferredoxin + H2O  (inlasmic)
   Genes: WP_010872347.1

11. Isopentenyl diphosphate + 2 Oxidized ferredoxin + H2O => 1-Hydroxy-2-methyl-2-butenyl 4-diphosphate + 2 Reduced ferredoxin + 2 H+, EC 1.1.1.100, 2.3.1.86, 2.3.1.85
   Isopentenyl diphosphate + 2 Oxidized ferredoxin + H2O → 1-Hydroxy-2-methyl-2-butenyl 4-diphosphate + 2 Reduced ferredoxin + 2 H+  (inlasmic)
   Genes: WP_010872244.1 or WP_173327395.1 or WP_010872512.1 or WP_011153625.1 or WP_010873330.1

12. Dimethylallyl diphosphate + 2 Oxidized ferredoxin + H2O => 1-Hydroxy-2-methyl-2-butenyl 4-diphosphate + 2 Reduced ferredoxin + 2 H+, EC 1.17.7.4
   1-Hydroxy-2-methyl-2-butenyl 4-diphosphate + 2 Reduced ferredoxin + 2 H+ → Dimethylallyl diphosphate + 2 Oxidized ferredoxin + H2O  (inlasmic)
   Genes: WP_010873388.1